E. coli iJR904 (bioasp/meneco-pp): Reactions with no subsystem
Organism: an organism or community that the file does not name
16 reactions.

1. ACCOACr
   Acetyl-CoA + ATP C10H12N5O13P3 + Bicarbonate <-> ADP C10H12N5O10P2 + Malonyl CoA C24H33N7O19P3S + H+ + Phosphate  (cytosol)

2. ALARi
   ala-L -> ala-D  (cytosol)

3. ALDD19x
   H2O + NAD+ + Phenylacetaldehyde -> 2 H+ + Phenylacetic acid + NADH  (cytosol)

4. AMANAPE
   N-Acetyl-D-mannosamine 6-phosphate -> N-Acetyl-D-glucosamine 6-phosphate  (cytosol)

5. DBTSr
   ATP C10H12N5O13P3 + CO2 + 7,8-Diaminononanoate <-> ADP C10H12N5O10P2 + 3 H+ + Phosphate + Dethiobiotin  (cytosol)

6. DHQD
   3-Dehydroquinate <-> H2O + 3-Dehydroshikimate  (cytosol)

7. IPDDIi
   Isopentenyl diphosphate -> Dimethylallyl diphosphate  (cytosol)

8. KARA1i
   (S)-2-Acetolactate + H+ + NADPH -> (R)-2,3-Dihydroxy-3-methylbutanoate + NADP+  (cytosol)

9. KARA2i
   (S)-2-Aceto-2-hydroxybutanoate + H+ + NADPH -> NADP+ + (R)-2,3-Dihydroxy-3-methylpentanoate  (cytosol)

10. LCAD
   H2O + lald-L + NAD+ <-> 2 H+ + lac-L + NADH  (cytosol)

11. NNAT
   ATP C10H12N5O13P3 + H+ + Nicotinate D-ribonucleotide -> Deamino-NAD+ + Diphosphate  (cytosol)

12. PRMICIi
   1-(5-Phosphoribosyl)-5-[(5-phosphoribosylamino)methylideneamino]imidazole-4-carboxamide -> 5-[(5-phospho-1-deoxyribulos-1-ylamino)methylideneamino]-1-(5-phosphoribosyl)imidazole-4-carboxamide  (cytosol)

13. TMPKr
   ATP C10H12N5O13P3 + Thiamin monophosphate <-> ADP C10H12N5O10P2 + Thiamine diphosphate  (cytosol)

14. UAG2Ei
   UDP-N-acetyl-D-glucosamine -> UDP-N-acetyl-D-mannosamine  (cytosol)

15. VPAMT
   3-Methyl-2-oxobutanoate + ala-L -> Pyruvate + val-L  (cytosol)

16. XYLI2i
   D-Fructose -> glc-D  (cytosol)